One subsystem of AGORA2 Escherichia coli 8 0566, a genome-scale metabolic model of Escherichia coli 8 0566, version 2.01: 37 reactions and 63 genes.

1. 6-phospho-beta-glucosidase, EC 3.2.1.86
   Water + Salicin 6-phosphate -> 2-(Hydroxymethyl)phenol + D-Glucose 6-phosphate  (cytosol)
   Genes: WP_000078758.1 or WP_001472604.1 or WP_000110360.1 or WP_001336277.1 or BE82_RS07365 or BE82_RS03295
   MetaNetX MNXR68225

2. alpha-D-Glucose 6-phosphate ketol-isomerase, EC 5.3.1.9
   D-Glucose 6-phosphate <-> beta-D-glucose 6-phosphate  (cytosol)
   Genes: BE82_RS01860 or WP_000789986.1
   MetaNetX MNXR69084

3. beta-D-Glucose 6-phosphate ketol-isomerase, EC 5.3.1.9
   beta-D-glucose 6-phosphate <-> D-Fructose 6-phosphate  (cytosol)
   Genes: WP_000789986.1 or BE82_RS01860
   MetaNetX MNXR82946

4. Phosphofructokinase, EC 2.7.1.11
   ATP + D-Fructose 6-phosphate -> ADP + D-Fructose 1,6-bisphosphate + proton  (cytosol)
   Genes: 1005462.3.1740_23.peg or 1005462.3.4126_22.peg
   MetaNetX MNXR102507

5. Fructose-Bisphosphate Aldolase, EC 4.1.2.13
   D-Fructose 1,6-bisphosphate <-> Dihydroxyacetone phosphate + Glyceraldehyde 3-phosphate  (cytosol)
   Genes: 1005462.3.2124_4.peg or 1005462.3.3072_5.peg
   Rhea 14732; KEGG R01068; MetaNetX MNXR99459

6. Triose-Phosphate Isomerase, EC 5.3.1.1
   Dihydroxyacetone phosphate <-> Glyceraldehyde 3-phosphate  (cytosol)
   Genes: 1005462.3.4130_45.peg
   KEGG R01015; MetaNetX MNXR104918

7. Glyceraldehyde-3-Phosphate Dehydrogenase, EC 1.2.1.12, 1.2.1.59
   Glyceraldehyde 3-phosphate + Nicotinamide adenine dinucleotide + hydrogenphosphate <-> 3-Phospho-D-glyceroyl phosphate + proton + Nicotinamide adenine dinucleotide - reduced  (cytosol)
   Rhea 10303; KEGG R01061; MetaNetX MNXR100040

8. Acylphosphatase, EC 3.6.1.7
   3-Phospho-D-glyceroyl phosphate + Water -> 3-Phospho-D-glycerate + proton + hydrogenphosphate  (cytosol)
   Genes: BE82_RS16750
   KEGG R01515; MetaNetX MNXR95410

9. Phosphoglycerate Kinase, EC 2.7.2.3
   3-Phospho-D-glycerate + ATP <-> 3-Phospho-D-glyceroyl phosphate + ADP  (cytosol)
   Genes: 1005462.3.3073_30.peg
   Rhea 14804; KEGG R01512; MetaNetX MNXR102538

10. Phosphoglycerate Mutase, EC 5.4.2.1, 5.4.2.11, 5.4.2.12
   D-Glycerate 2-phosphate <-> 3-Phospho-D-glycerate  (cytosol)
   Genes: 1005462.3.3813_34.peg or 1005462.3.4613_33.peg or 1005462.3.777_33.peg
   Rhea 15904; KEGG R01518; MetaNetX MNXR102547

11. Fructose-Bisphosphatase, EC 3.1.3.11
   D-Fructose 1,6-bisphosphate + Water -> D-Fructose 6-phosphate + hydrogenphosphate  (cytosol)
   Genes: 1005462.3.3077_10.peg or 1005462.3.4136_10.peg or 1005462.3.4457_8.peg
   MetaNetX MNXR99465

12. Glucose-6-Phosphate Isomerase, EC 5.3.1.9
   D-Glucose 6-phosphate <-> D-Fructose 6-phosphate  (cytosol)
   Genes: 1005462.3.4231_27.peg
   MetaNetX MNXR102535

13. phosphoglucomutase, EC 5.4.2.2
   beta D-Glucose 1-phosphate <-> beta-D-glucose 6-phosphate  (cytosol)
   Genes: (WP_000775794.1 or BE82_RS14895) or (BE82_RS14895 or WP_000775794.1)
   MetaNetX MNXR6562

14. Phosphoglucomutase, EC 5.4.2.2, 5.4.2.5, 5.4.2.8
   D-Glucose 1-phosphate <-> D-Glucose 6-phosphate  (cytosol)
   Genes: (WP_001297249.1 or BE82_RS18110) or (BE82_RS14895 or WP_000775794.1)
   KEGG R08639; MetaNetX MNXR102548

15. Salicin 6 phosphate glucohydrolase, EC 3.2.1.86
   Water + Salicin 6-phosphate -> 2-(Hydroxymethyl)phenol + beta-D-glucose 6-phosphate  (cytosol)
   Genes: BE82_RS08220 or (WP_001336277.1 or BE82_RS07365 or WP_000110360.1 or WP_001472604.1 or WP_000078758.1 or BE82_RS03295) or (BE82_RS03295 or WP_001336277.1 or BE82_RS07365 or WP_001472604.1 or WP_000110360.1 or WP_000078758.1)
   MetaNetX MNXR54928

16. Arbutin 6-phosphate glucohydrolase, EC 3.2.1.86
   Arbutin 6-phosphate + Water -> D-Glucose 6-phosphate + Hydroquinone  (cytosol)
   Genes: BE82_RS03295 or WP_001336277.1 or BE82_RS07365 or WP_000110360.1 or WP_001472604.1 or WP_000078758.1
   MetaNetX MNXR80352

17. Arbutin 6-phosphate glucohydrolase, EC 3.2.1.86
   Arbutin 6-phosphate + Water -> beta-D-glucose 6-phosphate + Hydroquinone  (cytosol)
   Genes: BE82_RS08220 or (BE82_RS07365 or WP_001336277.1 or WP_000078758.1 or WP_000110360.1 or WP_001472604.1 or BE82_RS03295) or (BE82_RS03295 or WP_001336277.1 or BE82_RS07365 or WP_000078758.1 or WP_000110360.1 or WP_001472604.1)
   MetaNetX MNXR79708

18. alpha-D-Hexose 1-phosphate 1,6-phosphomutase
   alpha-D-Hexose 1-phosphate <-> alpha-D-Hexose 6-phosphate  (cytosol)
   Genes: WP_000775794.1 or BE82_RS14895

19. alcohol dehydrogenase (ethanol), EC 1.1.1.1, 1.1.1.71
   Ethanol + Nicotinamide adenine dinucleotide <-> Acetaldehyde + proton + Nicotinamide adenine dinucleotide - reduced  (cytosol)
   Genes: (WP_001472660.1 or WP_000741518.1 or BE82_RS14485 or BE82_RS15510 or BE82_RS00690 or WP_001058802.1 or BE82_RS03980) or (WP_001472660.1 or WP_000741518.1 or BE82_RS14485 or BE82_RS15510 or WP_001058802.1 or BE82_RS03980 or BE82_RS00690)
   Rhea 25293; KEGG R00754; MetaNetX MNXR95725

20. Aldehyde Dehydrogenase (Acetaldehyde, NAD), EC 1.2.1.3, 1.2.1.5
   Acetaldehyde + Water + Nicotinamide adenine dinucleotide -> Acetate + 2 proton + Nicotinamide adenine dinucleotide - reduced  (cytosol)
   Genes: WP_000138632.1 or WP_000183980.1 or WP_000153502.1
   Rhea 25297; KEGG R00710; MetaNetX MNXR95749

21. Acetyl Coenzyme A Synthetase, EC 6.2.1.1
   Acetate + ATP + Coenzyme A -> Acetyl-CoA + AMP + Diphosphate  (cytosol)
   Genes: WP_000078239.1 or BE82_RS01635
   Rhea 23179; KEGG R00235; MetaNetX MNXR95413

22. pyruvate dehydrogenase (dihydrolipoamide) reversible, EC 2.3.1.12
   S-Acetyldihydrolipoamide + Coenzyme A <-> Acetyl-CoA + dihydrolipoamide  (cytosol)
   Genes: BE82_RS20770
   MetaNetX MNXR55828

23. pyruvate dehydrogenase (dihydrolipoamide dehydrogenase), EC 1.8.1.4
   dihydrolipoamide + Nicotinamide adenine dinucleotide -> proton + lipoamide + Nicotinamide adenine dinucleotide - reduced  (cytosol)
   Genes: BE82_RS20765 or BE82_RS20765
   MetaNetX MNXR55548

24. aldehyde dehydrogenase D glyceraldehyde NAD
   D-Glyceraldehyde + Water + Nicotinamide adenine dinucleotide -> D-glycerate + 2 proton + Nicotinamide adenine dinucleotide - reduced  (cytosol)
   Genes: WP_000153502.1 or WP_000138632.1 or WP_000183980.1

25. 6-phospho-beta-glucosidase, EC 3.2.1.86
   6-Phospho-beta-D-glucosyl-(1,4)-D-glucose + Water -> D-Glucose 6-phosphate + D-glucose  (cytosol)
   Genes: (WP_000078758.1 or WP_001472604.1 or WP_000110360.1 or WP_001336277.1 or BE82_RS07365 or BE82_RS03295) or (BE82_RS03295 or BE82_RS07365 or WP_001336277.1 or WP_001472604.1 or WP_000110360.1 or WP_000078758.1)
   MetaNetX MNXR93692

26. aldose 1-epimerase (glucose), reversible, EC 5.1.3.3
   beta D-glucose <-> D-glucose  (cytosol)
   Genes: (BE82_RS17785 or WP_001295268.1) or BE82_RS17770
   MetaNetX MNXR93728

27. Hexokinase (D-Glucose:ATP), EC 2.7.1.1, 2.7.1.2
   ATP + D-glucose -> ADP + D-Glucose 6-phosphate + proton  (cytosol)
   Genes: BE82_RS09970 or WP_024174872.1
   Rhea 17828; KEGG R00299; MetaNetX MNXR100612

28. Enolase, EC 4.2.1.11
   D-Glycerate 2-phosphate <-> Water + Phosphoenolpyruvate  (cytosol)
   Genes: 1005462.3.2919_3.peg
   Rhea 10167; KEGG R00658; MetaNetX MNXR97932

29. Pyruvate Kinase, EC 2.7.1.40
   ADP + proton + Phosphoenolpyruvate -> ATP + Pyruvate  (cytosol)
   Genes: 1005462.3.1693_36.peg or 1005462.3.1879_36.peg
   Rhea 18160; KEGG R00200; MetaNetX MNXR103371

30. L-Lactate Dehydrogenase, EC 1.1.1.27
   L-lactate + Nicotinamide adenine dinucleotide <-> proton + Nicotinamide adenine dinucleotide - reduced + Pyruvate  (cytosol)
   Genes: (BE82_RS21445 or BE82_RS03890) or (BE82_RS03890 or BE82_RS21445)
   Rhea 23447; KEGG R00703; MetaNetX MNXR101040

31. phosphoenolpyruvate synthase, EC 2.7.9.2
   ATP + Water + Pyruvate -> AMP + 2 proton + Phosphoenolpyruvate + hydrogenphosphate  (cytosol)
   Genes: WP_000069375.1 or BE82_RS13490
   MetaNetX MNXR4414

32. fructose-1-phosphate kinase, EC 2.7.1.56
   ATP + D-Fructose 1-phosphate -> ADP + D-Fructose 1,6-bisphosphate + proton  (cytosol)
   Genes: ((WP_000091263.1 or BE82_RS11240) and unknown gene) or (WP_000053415.1 or BE82_RS17780)
   MetaNetX MNXR2301

33. Glucose-1-phosphatase, irreversible
   D-Glucose 1-phosphate + Water -> D-glucose + hydrogenphosphate  (cytosol)
   Genes: BE82_RS16590

34. glucose-1-phosphate adenylyltransferase, EC 2.7.7.27
   ATP + D-Glucose 1-phosphate + proton -> ADP alpha-D-glucoside(2-) + Diphosphate  (cytosol)
   Genes: (WP_000253975.1 or BE82_RS04800) and unknown gene
   MetaNetX MNXR33815

35. ATPD-glucose 6-phosphotransferase, EC 2.7.1.1
   ATP + beta D-glucose -> ADP + beta-D-glucose 6-phosphate + proton  (cytosol)
   Genes: BE82_RS09970 or WP_024174872.1
   MetaNetX MNXR5673

36. 3-Phospho-D-erythronate hydro-lyase
   3-Phospho-D-erythronate <-> Water + Phosphoenol-4-deoxy-3-tetrulosonate  (cytosol)
   Genes: WP_001255628.1 or BE82_RS10780

37. Phosphofructokinase, EC 2.7.1.11
   ATP + D-Tagatose 6-phosphate -> ADP + proton + D-Tagatose 1,6-biphosphate  (cytosol)
   Genes: (unknown gene and (BE82_RS11240 or WP_000091263.1)) or BE82_RS02355 or (WP_000053415.1 or BE82_RS17780)
   MetaNetX MNXR4173

Genes: WP_000078758.1, WP_001472604.1, WP_000110360.1, WP_001336277.1, BE82_RS07365, BE82_RS03295, BE82_RS08220, WP_000078239.1, BE82_RS01635, BE82_RS16750, WP_000775794.1, BE82_RS14895, WP_001472660.1, WP_000741518.1, BE82_RS14485, BE82_RS15510, BE82_RS00690, WP_001058802.1, BE82_RS03980, WP_000138632.1, WP_000183980.1, WP_000153502.1, 1005462.3.2919_3.peg, 1005462.3.2124_4.peg, 1005462.3.3072_5.peg, 1005462.3.3077_10.peg, 1005462.3.4136_10.peg, 1005462.3.4457_8.peg, WP_000091263.1, BE82_RS11240, WP_000053415.1, BE82_RS17780, BE82_RS16590, BE82_RS01860, WP_000789986.1, BE82_RS17785, WP_001295268.1, BE82_RS17770, WP_000253975.1, BE82_RS04800, BE82_RS09970, WP_024174872.1, BE82_RS21445, BE82_RS03890, BE82_RS20770, BE82_RS20765, WP_001255628.1, BE82_RS10780, 1005462.3.1740_23.peg, 1005462.3.4126_22.peg, BE82_RS02355, 1005462.3.4231_27.peg, 1005462.3.3073_30.peg, 1005462.3.3813_34.peg, 1005462.3.4613_33.peg, 1005462.3.777_33.peg, WP_001297249.1, BE82_RS18110, WP_000069375.1, BE82_RS13490, 1005462.3.1693_36.peg, 1005462.3.1879_36.peg, 1005462.3.4130_45.peg

Subsystem: Glycolysis/gluconeogenesis